Starch and sucrose metabolism in Zunongwangia profunda (strain DSM 18752 / CCTCC AB 206139 / SM-A87)
Subsystem of Path2Models BMID000000141111, a genome-scale metabolic model of Zunongwangia profunda (strain DSM 18752 / CCTCC AB 206139 / SM-A87). It holds 22 reactions and 32 genes.
The model assigns no subsystems; reactions are grouped by the KEGG pathway of their KEGG reaction, so a group may be only a fragment of its pathway. Arrows are two-way because the pipeline did not curate directions.

1. alpha-D-Glucose 6-phosphate ketol-isomerase, EC 5.3.1.9
   beta-D-fructofuranose 6-phosphate(2-) ⇌ alpha-D-glucose 6-phosphate(2-)  (intracellular)
   Genes: pgi [ZPR_0194]

2. ATP:alpha-D-glucose 6-phosphotransferase, EC 2.7.1.1, 2.7.1.2
   H(+) + alpha-D-glucose 6-phosphate(2-) + ADP ⇌ ATP + alpha-D-glucose  (intracellular)
   Genes: ZPR_RS11850 [ZPR_2494] or ZPR_RS19980 [ZPR_4225] or ZPR_RS20715 [ZPR_4378]

3. sucrose alpha-glucohydrolase, EC 3.2.1.20, 3.2.1.21, 3.2.1.22, 3.2.1.26, 3.2.1.48
   sucrose + H2O ⇌ beta-D-fructofuranose + alpha-D-glucose  (intracellular)
   Genes: ZPR_RS03670 [ZPR_0763] or ZPR_RS11840 [ZPR_2493] or ZPR_RS13635 [ZPR_2875]

4. D-Glucoside glucohydrolase, EC 3.2.1.21
   H2O + D-glucoside ⇌ a primary alcohol + alpha-D-glucose  (intracellular)
   Genes: xyl3A [ZPR_1023] or ZPR_RS07600 [ZPR_1602] or ZPR_RS07610 [ZPR_1604] or ZPR_RS12580 [ZPR_2651] or ZPR_RS14370 [ZPR_3036] or bglX [ZPR_3503] or bglX [ZPR_3690] or ZPR_RS19720 [ZPR_4173] or ZPR_RS20795 [ZPR_4395]

5. beta-D-glucuronoside glucuronosohydrolase, EC 3.2.1.31
   acceptor beta-D-glucuronoside + H2O ⇌ D-glucopyranuronate + a primary alcohol  (intracellular)
   Genes: ZPR_RS13925 [ZPR_2938]

6. maltose glucohydrolase, EC 3.2.1.20
   maltose + H2O ⇌ 2 alpha-D-glucose  (intracellular)
   Genes: ZPR_RS03670 [ZPR_0763] or ZPR_RS11840 [ZPR_2493] or ZPR_RS13635 [ZPR_2875]

7. alpha-D-Glucose 6-phosphate phosphohydrolase, EC 3.1.3.9
   H2O + alpha-D-glucose 6-phosphate(2-) ⇌ phosphate + alpha-D-glucose  (intracellular)
   Genes: ZPR_RS11850 [ZPR_2494] or ZPR_RS19980 [ZPR_4225] or ZPR_RS20715 [ZPR_4378]

8. ATP:D-fructose 6-phosphotransferase, EC 2.7.1.1, 2.7.1.4
   H(+) + ADP + beta-D-fructofuranose 6-phosphate(2-) ⇌ beta-D-fructofuranose + ATP  (intracellular)
   Genes: ZPR_RS00705 [ZPR_0143] or ZPR_RS15150 [ZPR_3192]

9. UDPglucose:D-glucose-6-phosphate 1-alpha-D-glucosyltransferase, EC 2.4.1.15
   H(+) + UDP + alpha,alpha-trehalose 6-phosphate(2-) ⇌ alpha-D-glucose 6-phosphate(2-) + UDP-D-glucose(2-)  (intracellular)
   Genes: ZPR_RS11680 [ZPR_2459]

10. UDP-glucose:NAD+ 6-oxidoreductase, EC 1.1.1.22
   H2O + UDP-D-glucose(2-) + 2 NAD(+) ⇌ 3 H(+) + 2 NADH(2-) + UDP-alpha-D-glucuronate(3-)  (intracellular)
   Genes: ZPR_RS02605 [ZPR_0543]

11. cellobiose glucohydrolase, EC 3.2.1.21
   H2O + cellobiose ⇌ 2 beta-D-glucose  (intracellular)
   Genes: xyl3A [ZPR_1023] or ZPR_RS07600 [ZPR_1602] or ZPR_RS07610 [ZPR_1604] or ZPR_RS12580 [ZPR_2651] or ZPR_RS14370 [ZPR_3036] or bglX [ZPR_3503] or bglX [ZPR_3690] or ZPR_RS19720 [ZPR_4173] or ZPR_RS20795 [ZPR_4395]

12. 1,4-beta-D-Glucan glucohydrolase, EC 3.2.1.21
   H2O + Cellulose ⇌ beta-D-glucose + Cellulose  (intracellular)
   Genes: xyl3A [ZPR_1023] or ZPR_RS07600 [ZPR_1602] or ZPR_RS07610 [ZPR_1604] or ZPR_RS12580 [ZPR_2651] or ZPR_RS14370 [ZPR_3036] or bglX [ZPR_3503] or bglX [ZPR_3690] or ZPR_RS19720 [ZPR_4173] or ZPR_RS20795 [ZPR_4395]

13. Trehalose-6-phosphate phosphohydrolase, EC 3.1.3.12
   H2O + alpha,alpha-trehalose 6-phosphate(2-) ⇌ alpha,alpha-trehalose + phosphate  (intracellular)
   Genes: ZPR_RS11680 [ZPR_2459] or otsB [ZPR_4307]

14. alpha,alpha-trehalose glucohydrolase, EC 3.2.1.28
   alpha,alpha-trehalose + H2O ⇌ 2 D-glucopyranose  (intracellular)
   Genes: treF [ZPR_1650]

15. Maltose:phosphate 1-beta-D-glucosyltransferase, EC 2.4.1.8
   maltose + phosphate ⇌ D-glucopyranose + beta-D-glucose 1-phosphate(2-)  (intracellular)
   Genes: ZPR_RS13380 [ZPR_2818]

16. beta-D-Glucose 1-phosphate 1,6-phosphomutase, EC 5.4.2.6
   beta-D-glucose 1-phosphate(2-) ⇌ beta-D-glucose 6-phosphate(2-)  (intracellular)
   Genes: pgmB [ZPR_2819]

17. 1,4-alpha-D-Glucan:1,4-alpha-D-glucan 4-alpha-D-glycosyltransferase, EC 2.4.1.25
   maltose ⇌ D-glucopyranose + linear maltodextrin  (intracellular)
   Genes: ZPR_RS03670 [ZPR_0763] or ZPR_RS11840 [ZPR_2493] or ZPR_RS13635 [ZPR_2875]

18. 1,4-alpha-D-Glucan:1,4-alpha-D-glucan 6-alpha-D-(1,4-alpha-D-glucano)-transferase, EC 2.4.1.18
   linear maltodextrin ⇌ starch  (intracellular)
   Genes: glgB [ZPR_0764] or ZPR_RS14070 [ZPR_2971]

19. 1,4-alpha-D-Glucan glucanohydrolase, EC 3.2.1.1
   starch ⇌ starch + H2O  (intracellular)
   Genes: ZPR_RS13415 [ZPR_2825]

20. ADP-glucose:1,4-alpha-D-glucan 4-alpha-D-glucosyltransferase, EC 2.4.1.21
   linear maltodextrin + ADP ⇌ ADP-D-glucose + linear maltodextrin  (intracellular)
   Genes: ZPR_RS18200 [ZPR_3846] or ZPR_RS21400 [ZPR_4518]

21. D-xylose xylohydrolase, EC 3.2.1.37
   H2O + 1,4-beta-D-Xylan ⇌ D-xylose + 1,4-beta-D-Xylan  (intracellular)
   Genes: ZPR_RS04910 [ZPR_1027]

22. 2,6-beta-D-Fructan fructanohydrolase, EC 3.2.1.65
   H2O + Levan ⇌ Levan  (intracellular)
   Genes: ZPR_RS00715 [ZPR_0145] or ZPR_RS15165 [ZPR_3196]

Genes: pgi, ZPR_RS11850, ZPR_RS19980, ZPR_RS20715, ZPR_RS13925, ZPR_RS02605, ZPR_RS00705, ZPR_RS15150, xyl3A, ZPR_RS07600, ZPR_RS07610, ZPR_RS12580, ZPR_RS14370, bglX, ZPR_RS19720, ZPR_RS20795, ZPR_RS04910, ZPR_RS03670, ZPR_RS11840, ZPR_RS13635, ZPR_RS11680, glgB, ZPR_RS14070, otsB, treF, pgmB, ZPR_RS13380, ZPR_RS13415, ZPR_RS18200, ZPR_RS21400, ZPR_RS00715, ZPR_RS15165